# Purine metabolism - Streptococcus agalactiae COH1
KEGG pathway sagt00230
Organism: Streptococcus agalactiae COH1 (Prokaryotes > Bacteria > Bacilli > Streptococcus)
Derived from the reference map by orthology, which does not show that the pathway is active here.
Class: Metabolism > Nucleotide metabolism

## De novo purine biosynthesis, PRPP + glutamine => IMP (module M00048, complete in this genome)
1. 5-Phospho-alpha-D-ribose 1-diphosphate + L-Glutamine => 5-Phosphoribosylamine. 5-Phosphoribosylamine + Diphosphate + L-Glutamate <=> L-Glutamine + 5-Phospho-alpha-D-ribose 1-diphosphate + H2O (R01072, EC 2.4.2.14). Catalysed by amidophosphoribosyltransferase: GBSCOH1_0025.
2. 5-Phosphoribosylamine => 5'-Phosphoribosylglycinamide. ATP + 5-Phosphoribosylamine + Glycine <=> ADP + Orthophosphate + 5'-Phosphoribosylglycinamide (R04144, EC 6.3.4.13). Catalysed by phosphoribosylamine---glycine ligase: GBSCOH1_0042.
3. 5'-Phosphoribosylglycinamide => 5'-Phosphoribosyl-N-formylglycinamide. 10-Formyltetrahydrofolate + 5'-Phosphoribosylglycinamide <=> Tetrahydrofolate + 5'-Phosphoribosyl-N-formylglycinamide (R04325, EC 2.1.2.2). Catalysed by phosphoribosylglycinamide formyltransferase 1: GBSCOH1_0027.
4. 5'-Phosphoribosyl-N-formylglycinamide => 2-(Formamido)-N1-(5'-phosphoribosyl)acetamidine. ATP + 5'-Phosphoribosyl-N-formylglycinamide + L-Glutamine + H2O <=> ADP + Orthophosphate + 2-(Formamido)-N1-(5'-phosphoribosyl)acetamidine + L-Glutamate (R04463, EC 6.3.5.3). Catalysed by phosphoribosylformylglycinamidine synthase: GBSCOH1_0024.
5. 2-(Formamido)-N1-(5'-phosphoribosyl)acetamidine => Aminoimidazole ribotide. ATP + 2-(Formamido)-N1-(5'-phosphoribosyl)acetamidine <=> ADP + Orthophosphate + Aminoimidazole ribotide (R04208, EC 6.3.3.1). Catalysed by phosphoribosylformylglycinamidine cyclo-ligase: GBSCOH1_0026.
6. Aminoimidazole ribotide => 5-Carboxyamino-1-(5-phospho-D-ribosyl)imidazole. ATP + Aminoimidazole ribotide + HCO3- <=> ADP + Orthophosphate + 5-Carboxyamino-1-(5-phospho-D-ribosyl)imidazole (R07404, EC 6.3.4.18). Catalysed by 5-(carboxyamino)imidazole ribonucleotide synthase: GBSCOH1_0044.
7. 5-Carboxyamino-1-(5-phospho-D-ribosyl)imidazole <=> 1-(5-Phospho-D-ribosyl)-5-amino-4-imidazolecarboxylate (R07405, EC 5.4.99.18). Catalysed by 5-(carboxyamino)imidazole ribonucleotide mutase: GBSCOH1_0043.
8. 1-(5-Phospho-D-ribosyl)-5-amino-4-imidazolecarboxylate <=> 1-(5'-Phosphoribosyl)-5-amino-4-(N-succinocarboxamide)-imidazole. ATP + 1-(5-Phospho-D-ribosyl)-5-amino-4-imidazolecarboxylate + L-Aspartate <=> ADP + Orthophosphate + 1-(5'-Phosphoribosyl)-5-amino-4-(N-succinocarboxamide)-imidazole (R04591, EC 6.3.2.6). Catalysed by phosphoribosylaminoimidazole-succinocarboxamide synthase: GBSCOH1_0023.
9. 1-(5'-Phosphoribosyl)-5-amino-4-(N-succinocarboxamide)-imidazole <=> 1-(5'-Phosphoribosyl)-5-amino-4-imidazolecarboxamide. 1-(5'-Phosphoribosyl)-5-amino-4-(N-succinocarboxamide)-imidazole <=> Fumarate + 1-(5'-Phosphoribosyl)-5-amino-4-imidazolecarboxamide (R04559, EC 4.3.2.2). Catalysed by adenylosuccinate lyase: GBSCOH1_0047.
10. 1-(5'-Phosphoribosyl)-5-amino-4-imidazolecarboxamide => 1-(5'-Phosphoribosyl)-5-formamido-4-imidazolecarboxamide. 10-Formyltetrahydrofolate + 1-(5'-Phosphoribosyl)-5-amino-4-imidazolecarboxamide <=> Tetrahydrofolate + 1-(5'-Phosphoribosyl)-5-formamido-4-imidazolecarboxamide (R04560, EC 2.1.2.3). Catalysed by phosphoribosylaminoimidazolecarboxamide formyltransferase / IMP cyclohydrolase: GBSCOH1_0029.
11. 1-(5'-Phosphoribosyl)-5-formamido-4-imidazolecarboxamide <=> IMP. IMP + H2O <=> 1-(5'-Phosphoribosyl)-5-formamido-4-imidazolecarboxamide (R01127, EC 3.5.4.10). Catalysed by phosphoribosylaminoimidazolecarboxamide formyltransferase / IMP cyclohydrolase: GBSCOH1_0029.

## Guanine ribonucleotide biosynthesis, IMP => GDP,GTP (module M00050, complete in this genome)
1. IMP => Xanthosine 5'-phosphate. IMP + NAD+ + H2O <=> Xanthosine 5'-phosphate + NADH + H+ (R01130, EC 1.1.1.205). Catalysed by IMP dehydrogenase: GBSCOH1_1986.
2. Xanthosine 5'-phosphate => GMP. ATP + Xanthosine 5'-phosphate + Ammonia <=> AMP + Diphosphate + GMP (R01230, EC 6.3.5.2). Catalysed by GMP synthase (glutamine-hydrolysing): GBSCOH1_0885. Alternatively: ATP + Xanthosine 5'-phosphate + L-Glutamine + H2O <=> AMP + Diphosphate + GMP + L-Glutamate (R01231, EC 6.3.5.2). Catalysed by GMP synthase (glutamine-hydrolysing): GBSCOH1_0885.
3. GMP <=> GDP. ATP + GMP <=> ADP + GDP (R00332, EC 2.7.4.8). Catalysed by guanylate kinase: GBSCOH1_0294.
4. GDP <=> GTP. ATP + GDP <=> ADP + GTP (R00330, EC 2.7.4.6). Catalysed by nucleoside-diphosphate kinase: GBSCOH1_0827.

## Adenine ribonucleotide biosynthesis, IMP => ADP,ATP (module M00049, complete in this genome)
1. IMP => N6-(1,2-Dicarboxyethyl)-AMP. GTP + IMP + L-Aspartate <=> GDP + Orthophosphate + N6-(1,2-Dicarboxyethyl)-AMP (R01135, EC 6.3.4.4). Catalysed by adenylosuccinate synthase: GBSCOH1_1665.
2. N6-(1,2-Dicarboxyethyl)-AMP => AMP. N6-(1,2-Dicarboxyethyl)-AMP <=> Fumarate + AMP (R01083, EC 4.3.2.2). Catalysed by adenylosuccinate lyase: GBSCOH1_0047.
3. AMP <=> ADP. ATP + AMP <=> 2 ADP (R00127, EC 2.7.4.3). Catalysed by adenylate kinase: GBSCOH1_0079.
4. ADP <=> ATP. ATP + NDP <=> ADP + Nucleoside triphosphate (R00331, EC 2.7.4.6). Catalysed by nucleoside-diphosphate kinase: GBSCOH1_0827.

## Deoxyribonucleotide biosynthesis, ADP/GDP/CDP/UDP => dATP/dGTP/dCTP/dUTP (module M00053, complete in this genome)
1. ADP => dADP. dADP + Thioredoxin disulfide + H2O <=> Thioredoxin + ADP (R02017, EC 1.17.4.1). Catalysed by ribonucleoside-diphosphate reductase alpha chain: GBSCOH1_0744, GBSCOH1_0400; ribonucleoside-diphosphate reductase beta chain: GBSCOH1_0743, GBSCOH1_0398.
2. dADP <=> dATP. ATP + dADP <=> ADP + dATP (R01137, EC 2.7.4.6). Catalysed by nucleoside-diphosphate kinase: GBSCOH1_0827.
3. New starting compound: GDP => dGDP. dGDP + Thioredoxin disulfide + H2O <=> GDP + Thioredoxin (R02019, EC 1.17.4.1). Catalysed by ribonucleoside-diphosphate reductase alpha chain: GBSCOH1_0744, GBSCOH1_0400; ribonucleoside-diphosphate reductase beta chain: GBSCOH1_0743, GBSCOH1_0398.
4. dGDP <=> dGTP. ATP + dGDP <=> ADP + dGTP (R01857, EC 2.7.4.6). Catalysed by nucleoside-diphosphate kinase: GBSCOH1_0827.
5. New starting compound: CDP => dCDP. dCDP + Thioredoxin disulfide + H2O <=> Thioredoxin + CDP (R02024, EC 1.17.4.1). Catalysed by ribonucleoside-diphosphate reductase alpha chain: GBSCOH1_0744, GBSCOH1_0400; ribonucleoside-diphosphate reductase beta chain: GBSCOH1_0743, GBSCOH1_0398.
6. dCDP => dCTP. ATP + dCDP <=> ADP + dCTP (R02326, EC 2.7.4.6). Catalysed by nucleoside-diphosphate kinase: GBSCOH1_0827.
7. New starting compound: UDP => dUDP. dUDP + Thioredoxin disulfide + H2O <=> Thioredoxin + UDP (R02018, EC 1.17.4.1). Catalysed by ribonucleoside-diphosphate reductase alpha chain: GBSCOH1_0744, GBSCOH1_0400; ribonucleoside-diphosphate reductase beta chain: GBSCOH1_0743, GBSCOH1_0398.
8. dUDP => dUTP. ATP + dUDP <=> ADP + dUTP (R02331, EC 2.7.4.6). Catalysed by nucleoside-diphosphate kinase: GBSCOH1_0827.

## Adenine ribonucleotide degradation, AMP => Urate (module M00958, partly present)
1. AMP => IMP. Reaction R00181. No gene is listed for this step.
2. IMP => Inosine. IMP + H2O <=> Inosine + Orthophosphate (R01126, EC 3.1.3.5). Catalysed by 5'-nucleotidase: GBSCOH1_1193.
3. From the substrate of step 1: AMP => Adenosine. AMP + H2O <=> Adenosine + Orthophosphate (R00183, EC 3.1.3.5). Catalysed by 5'-nucleotidase: GBSCOH1_1193.
4. Adenosine => Inosine. Adenosine + H2O <=> Inosine + Ammonia (R01560, EC 3.5.4.4). Catalysed by adenosine deaminase: GBSCOH1_0523.
5. Inosine <=> Hypoxanthine. Inosine + Orthophosphate <=> Hypoxanthine + alpha-D-Ribose 1-phosphate (R01863, EC 2.4.2.1). Catalysed by purine-nucleoside phosphorylase: GBSCOH1_1086; purine-nucleoside phosphorylase: GBSCOH1_1084.
6. Hypoxanthine => Xanthine. Reaction R01768 or R01769. No gene is listed for this step.
7. Xanthine => Urate. Reaction R02103 or R02107. No gene is listed for this step.

## Guanine ribonucleotide degradation, GMP => Urate (module M00959, partly present)
1. GMP => Guanosine. GMP + H2O <=> Guanosine + Orthophosphate (R01227, EC 3.1.3.5). Catalysed by 5'-nucleotidase: GBSCOH1_1193.
2. Guanosine <=> Guanine. Guanosine + Orthophosphate <=> Guanine + alpha-D-Ribose 1-phosphate (R02147, EC 2.4.2.1). Catalysed by purine-nucleoside phosphorylase: GBSCOH1_1086; purine-nucleoside phosphorylase: GBSCOH1_1084.
3. Guanine => Xanthine. Reaction R01676. No gene is listed for this step.
4. Xanthine => Urate. Reaction R02103 or R02107. No gene is listed for this step.

## Further reactions
* D-Ribose 5-phosphate => 5-Phospho-alpha-D-ribose 1-diphosphate. ATP + D-Ribose 5-phosphate <=> AMP + 5-Phospho-alpha-D-ribose 1-diphosphate (R01049, EC 2.7.6.1). Catalysed by ribose-phosphate pyrophosphokinase: GBSCOH1_0017, GBSCOH1_1003.
* 1-(5'-Phosphoribosyl)-5-amino-4-imidazolecarboxamide <=> 5-Amino-4-imidazolecarboxyamide. 1-(5'-Phosphoribosyl)-5-amino-4-imidazolecarboxamide + Diphosphate <=> 5-Amino-4-imidazolecarboxyamide + 5-Phospho-alpha-D-ribose 1-diphosphate (R04378, EC 2.4.2.7). Catalysed by adenine phosphoribosyltransferase: GBSCOH1_1111.
* Hypoxanthine => IMP. IMP + Diphosphate <=> Hypoxanthine + 5-Phospho-alpha-D-ribose 1-diphosphate (R01132, EC 2.4.2.8). Catalysed by hypoxanthine phosphoribosyltransferase: GBSCOH1_0014.
* Adenine <=> Deoxyadenosine. Deoxyadenosine + Orthophosphate <=> Adenine + 2-Deoxy-D-ribose 1-phosphate (R02557, EC 2.4.2.1). Catalysed by purine-nucleoside phosphorylase: GBSCOH1_1086; purine-nucleoside phosphorylase: GBSCOH1_1084.
* dAMP <=> dADP. ATP + dAMP <=> ADP + dADP (R01547, EC 2.7.4.3). Catalysed by adenylate kinase: GBSCOH1_0079.
* dAMP <=> Deoxyadenosine. dAMP + H2O <=> Deoxyadenosine + Orthophosphate (R02088, EC 3.1.3.5). Catalysed by 5'-nucleotidase: GBSCOH1_1193.
* Deoxyadenosine => Deoxyinosine. Deoxyadenosine + H2O <=> Deoxyinosine + Ammonia (R02556, EC 3.5.4.4). Catalysed by adenosine deaminase: GBSCOH1_0523.
* Deoxyinosine <=> Hypoxanthine. Deoxyinosine + Orthophosphate <=> Hypoxanthine + 2-Deoxy-D-ribose 1-phosphate (R02748, EC 2.4.2.1). Catalysed by purine-nucleoside phosphorylase: GBSCOH1_1086; purine-nucleoside phosphorylase: GBSCOH1_1084.
* AMP <=> Adenine. AMP + Diphosphate <=> Adenine + 5-Phospho-alpha-D-ribose 1-diphosphate (R00190, EC 2.4.2.7). Catalysed by adenine phosphoribosyltransferase: GBSCOH1_1111.
* Adenosine <=> Adenine. Adenosine + Orthophosphate <=> Adenine + alpha-D-Ribose 1-phosphate (R01561, EC 2.4.2.1). Catalysed by purine-nucleoside phosphorylase: GBSCOH1_1086; purine-nucleoside phosphorylase: GBSCOH1_1084.
* Xanthine => Xanthosine 5'-phosphate. Xanthosine 5'-phosphate + Diphosphate <=> Xanthine + 5-Phospho-alpha-D-ribose 1-diphosphate (R02142, EC 2.4.2.22, 2.4.2.8). Catalysed by hypoxanthine phosphoribosyltransferase: GBSCOH1_0014; xanthine phosphoribosyltransferase: GBSCOH1_0991.
* Xanthosine 5'-phosphate => Xanthosine. Xanthosine 5'-phosphate + H2O <=> Xanthosine + Orthophosphate (R02719, EC 3.1.3.5). Catalysed by 5'-nucleotidase: GBSCOH1_1193.
* Xanthosine <=> Xanthine. Xanthosine + Orthophosphate <=> Xanthine + alpha-D-Ribose 1-phosphate (R02297, EC 2.4.2.1). Catalysed by purine-nucleoside phosphorylase: GBSCOH1_1086; purine-nucleoside phosphorylase: GBSCOH1_1084.
* Carbamoyl phosphate => HCO3- + Ammonia. ATP + Ammonia + HCO3- <=> ADP + Carbamoyl phosphate + H2O (R00150, EC 2.7.2.2). Catalysed by carbamate kinase: GBSCOH1_1995, GBSCOH1_1925.
* ATP => dATP. ATP + Formate <=> dATP + CO2 + H2O (R11634, EC 1.1.98.6). Catalysed by ribonucleoside-triphosphate reductase (formate): GBSCOH1_1887.
* GMP => IMP. IMP + Ammonia + NADP+ <=> GMP + NADPH + H+ (R01134, EC 1.7.1.7). Catalysed by GMP reductase: GBSCOH1_0992.
* Guanine => GMP. GMP + Diphosphate <=> Guanine + 5-Phospho-alpha-D-ribose 1-diphosphate (R01229, EC 2.4.2.22, 2.4.2.8). Catalysed by hypoxanthine phosphoribosyltransferase: GBSCOH1_0014; xanthine phosphoribosyltransferase: GBSCOH1_0991.
* dGTP => dGMP. dGTP + H2O <=> dGMP + Diphosphate (R01855, EC 3.6.1.-). Catalysed by XTP/dITP diphosphohydrolase: GBSCOH1_1449.
* dGMP <=> Deoxyguanosine. dGMP + H2O <=> Deoxyguanosine + Orthophosphate (R01968, EC 3.1.3.5). Catalysed by 5'-nucleotidase: GBSCOH1_1193.
* dGMP <=> dGDP. ATP + dGMP <=> ADP + dGDP (R02090, EC 2.7.4.8). Catalysed by guanylate kinase: GBSCOH1_0294.
* N6-Succino-2-amino-2'-deoxyadenylate => dZMP. N6-Succino-2-amino-2'-deoxyadenylate <=> dZMP + Fumarate (R12851, EC 4.3.2.2). Catalysed by adenylosuccinate lyase: GBSCOH1_0047.
* dZMP => dZDP. dZMP + ATP <=> dZDP + ADP (R12852, EC 2.7.4.8). Catalysed by guanylate kinase: GBSCOH1_0294.
* dZDP => dZTP. dZDP + ATP <=> dZTP + ADP (R12853, EC 2.7.4.6). Catalysed by nucleoside-diphosphate kinase: GBSCOH1_0827.
* Deoxyguanosine <=> Guanine. Deoxyguanosine + Orthophosphate <=> Guanine + 2-Deoxy-D-ribose 1-phosphate (R01969, EC 2.4.2.1). Catalysed by purine-nucleoside phosphorylase: GBSCOH1_1086; purine-nucleoside phosphorylase: GBSCOH1_1084.
* GTP => Guanosine 3'-diphosphate 5'-triphosphate. ATP + GTP <=> AMP + Guanosine 3'-diphosphate 5'-triphosphate (R00429, EC 2.7.6.5). Catalysed by GTP diphosphokinase / guanosine-3',5'-bis(diphosphate) 3'-diphosphatase: GBSCOH1_1735; GTP pyrophosphokinase: GBSCOH1_1001, GBSCOH1_1189.
* Guanosine 3',5'-bis(diphosphate) <=> GDP. Guanosine 3',5'-bis(diphosphate) + H2O <=> GDP + Diphosphate (R00336, EC 3.1.7.2). Catalysed by GTP diphosphokinase / guanosine-3',5'-bis(diphosphate) 3'-diphosphatase: GBSCOH1_1735.
* GTP => dGTP. GTP + Formate <=> dGTP + CO2 + H2O (R11633, EC 1.1.98.6). Catalysed by ribonucleoside-triphosphate reductase (formate): GBSCOH1_1887.
* IDP <=> ITP. ATP + IDP <=> ADP + ITP (R00722, EC 2.7.4.6). Catalysed by nucleoside-diphosphate kinase: GBSCOH1_0827.
* ITP => IMP. ITP + H2O <=> IMP + Diphosphate (R00720, EC 3.6.1.66). Catalysed by XTP/dITP diphosphohydrolase: GBSCOH1_1449.
* ADP-ribose => D-Ribose 5-phosphate. ADP-ribose + H2O <=> AMP + D-Ribose 5-phosphate (R01054, EC 3.6.1.13, 3.6.1.-). Catalysed by ADP-ribose diphosphatase: GBSCOH1_1394.
* alpha-D-Ribose 1-phosphate <=> D-Ribose 5-phosphate (R01057, EC 5.4.2.2, 5.4.2.7). Catalysed by phosphoglucomutase: GBSCOH1_0975, GBSCOH1_0476; phosphopentomutase: GBSCOH1_1870, GBSCOH1_1088.
* XTP => Xanthosine 5'-phosphate. XTP + H2O <=> Xanthosine 5'-phosphate + Diphosphate (R02720, EC 3.6.1.66). Catalysed by XTP/dITP diphosphohydrolase: GBSCOH1_1449.
* dIDP <=> dITP. ATP + dIDP <=> ADP + dITP (R03530, EC 2.7.4.6). Catalysed by nucleoside-diphosphate kinase: GBSCOH1_0827.
* dITP => 2'-Deoxyinosine 5'-phosphate. dITP + H2O <=> 2'-Deoxyinosine 5'-phosphate + Diphosphate (R03531, EC 3.6.1.66). Catalysed by XTP/dITP diphosphohydrolase: GBSCOH1_1449.
* 2',3'-Cyclic AMP => 3'-AMP. 2',3'-Cyclic AMP + H2O <=> 3'-AMP (R03537, EC 3.1.4.16). Catalysed by 2',3'-cyclic-nucleotide 2'-phosphodiesterase / 3'-nucleotidase: GBSCOH1_1736.
* 3'-AMP => Adenosine. 3'-AMP + H2O <=> Adenosine + Orthophosphate (R01562, EC 3.1.3.6). Catalysed by 2',3'-cyclic-nucleotide 2'-phosphodiesterase / 3'-nucleotidase: GBSCOH1_1736.
* 2',3'-Cyclic GMP => Guanosine 3'-phosphate. 2',3'-Cyclic GMP + H2O <=> Guanosine 3'-phosphate (R05135, EC 3.1.4.16). Catalysed by 2',3'-cyclic-nucleotide 2'-phosphodiesterase / 3'-nucleotidase: GBSCOH1_1736.
* Guanosine 3'-phosphate => Guanosine. Guanosine 3'-phosphate + H2O <=> Guanosine + Orthophosphate (R02148, EC 3.1.3.6). Catalysed by 2',3'-cyclic-nucleotide 2'-phosphodiesterase / 3'-nucleotidase: GBSCOH1_1736.

## Modules complete in this genome
* De novo purine biosynthesis, PRPP + glutamine => IMP (M00048)
* Adenine ribonucleotide biosynthesis, IMP => ADP,ATP (M00049)
* Guanine ribonucleotide biosynthesis, IMP => GDP,GTP (M00050)
* Deoxyribonucleotide biosynthesis, ADP/GDP/CDP/UDP => dATP/dGTP/dCTP/dUTP (M00053)
* PRPP biosynthesis, ribose-5P => PRPP (M00005)
